AGORA2 Acinetobacter baumannii NIPH 1362: Nucleotide interconversion
Organism: Acinetobacter baumannii NIPH 1362
56 reactions and 36 genes.

1. Adenylate Kinase, EC 2.7.4.3
   AMP + ATP <-> 2 ADP  (cytosol)
   Genes: 1217642.3.1946_17.peg

2. adenylate kinase (Inorganic triphosphate), EC 2.7.4.3
   AMP + triphosphate(5-) <-> ADP + Diphosphate  (cytosol)
   Genes: F982_RS14075

3. Adentylate Kinase (GTP), EC 2.7.4.10, 2.7.4.4
   AMP + GTP <-> ADP + GDP  (cytosol)
   Genes: 1217642.3.1946_17.peg

4. Adenylate Cyclase, EC 4.6.1.1
   ATP -> 3,5-cyclic AMP(1-) + Diphosphate  (cytosol)
   Genes: (F982_RS05600 or F982_RS10895) or (F982_RS10895 or F982_RS05600)

5. ADPribose Diphosphatase, EC 3.6.1.13
   ADPribose + Water -> AMP + 2 proton + alpha-D-Ribose 5-phosphate  (cytosol)
   Genes: F982_RS0104015 or F982_RS17700

6. Adenylosuccinate Synthase, EC 6.3.4.4
   L-aspartate + GTP + IMP -> N6-(1,2-Dicarboxyethyl)-AMP + GDP + 2 proton + hydrogenphosphate  (cytosol)
   Genes: 1217642.3.1781.peg

7. Ap4A hydrolase, EC 3.6.1.41
   P(1),P(4)-bis(5-adenosyl) tetraphosphate(4-) + Water -> 2 ADP + 2 proton  (cytosol)
   Genes: F982_RS20235

8. 3, 5-Bisphosphate Nucleotidase, EC 3.1.3.7, 3.1.3.97
   Water + adenosine 3,5-bismonophosphate(4-) -> AMP + hydrogenphosphate  (cytosol)
   Genes: F982_RS10945

9. Cytidylate Kinase (CMP), EC 2.7.4.14, 2.7.4.25
   ATP + CMP <-> ADP + CDP  (cytosol)
   Genes: F982_RS11065

10. adenylate kinase (CTP)
   AMP + CTP <-> ADP + CDP  (cytosol)
   Genes: 1217642.3.1946_17.peg

11. Nucleoside-Diphosphate Kinase (ATP:CDP), EC 2.7.4.6
   ATP + CDP <-> ADP + CTP  (cytosol)
   Genes: F982_RS16485

12. dCTP deaminase, EC 3.5.4.13
   CTP + Water + proton -> Ammonium + UTP  (cytosol)
   Genes: F982_RS15285

13. CTP Synthase (NH3), EC 6.3.4.2
   ATP + Ammonium + UTP -> ADP + CTP + 2 proton + hydrogenphosphate  (cytosol)
   Genes: F982_RS09175

14. Nucleoside-Diphosphate Kinase (ATP:UDP), EC 2.7.4.6
   ATP + UDP <-> ADP + UTP  (cytosol)
   Genes: 1217642.3.2429_16.peg

15. Uridine triphosphate:AMP phosphotransferase, EC 2.7.4.10
   AMP + UTP <-> ADP + UDP  (cytosol)
   Genes: 1217642.3.1946_17.peg

16. Ribonucleoside-Diphosphate Reductase (CDP), EC 1.17.4.1
   CDP + Reduced thioredoxin -> dCDP + Water + Oxidized thioredoxin  (cytosol)
   Genes: (F982_RS15490 or F982_RS23680) or (F982_RS23685 or F982_RS15480 or F982_RS22835)

17. adenylate kinase (dCTP)
   AMP + dCTP <-> ADP + dCDP  (cytosol)
   Genes: 1217642.3.1946_17.peg

18. Cytidylate Kinase (dCMP), EC 2.7.4.13, 2.7.4.14, 2.7.4.25
   ATP + dCMP <-> ADP + dCDP  (cytosol)
   Genes: F982_RS11065

19. Nucleoside-Diphosphate Kinase (ATP:dCDP), EC 2.7.4.6
   ATP + dCDP <-> ADP + dCTP  (cytosol)
   Genes: F982_RS16485

20. dCTP deaminase, EC 3.5.4.13
   dCTP + Water + proton -> dUTP + Ammonium  (cytosol)
   Genes: F982_RS15285

21. adenylate kinase (dUTP)
   AMP + dUTP <-> ADP + dUDP  (cytosol)
   Genes: 1217642.3.1946_17.peg

22. Nucleoside-Diphosphate Kinase (ATP:dUDP), EC 2.7.4.6
   ATP + dUDP <-> ADP + dUTP  (cytosol)
   Genes: F982_RS16485

23. Deoxyguanylate Kinase (dGMP:ATP), EC 2.7.4.12, 2.7.4.13, 2.7.4.8
   ATP + dGMP <-> ADP + dGDP  (cytosol)
   Genes: F982_RS21105 or F982_RS23235

24. adenylate kinase (dGTP)
   AMP + dGTP <-> ADP + dGDP  (cytosol)
   Genes: 1217642.3.1946_17.peg

25. Nucleoside-Diphosphate Kinase (ATP:dGDP), EC 2.7.4.6
   ATP + dGDP <-> ADP + dGTP  (cytosol)
   Genes: F982_RS16485

26. Deoxyuridine Phosphorylase, EC 2.4.2.1, 2.4.2.2, 2.4.2.3, 2.4.2.4
   Deoxyuridine + hydrogenphosphate <-> 2-Deoxy-D-ribose 1-phosphate + uracil  (cytosol)
   Genes: F982_RS22560

27. hypoxanthine dehydrogenase, EC 1.17.1.4
   Water + Hypoxanthine + Nicotinamide adenine dinucleotide -> proton + Nicotinamide adenine dinucleotide - reduced + Xanthine  (cytosol)
   Genes: F982_RS06145 or F982_RS06140 or F982_RS06140

28. Purine-Nucleoside Phosphorylase (Xanthosine), EC 2.4.2.-, 2.4.2.1
   hydrogenphosphate + xanthosine <-> alpha-D-Ribose 1-phosphate + Xanthine  (cytosol)
   Genes: F982_RS22560

29. Purine-Nucleoside Phosphorylase (Adenosine), EC 2.4.2.1
   Adenosine + hydrogenphosphate <-> Adenine + alpha-D-Ribose 1-phosphate  (cytosol)
   Genes: F982_RS22560

30. IMP Dehydrogenase, EC 1.1.1.205
   Water + IMP + Nicotinamide adenine dinucleotide -> proton + Nicotinamide adenine dinucleotide - reduced + Xanthosine 5-phosphate  (cytosol)
   Genes: 1217642.3.2774_19.peg

31. GMP Synthase, EC 6.3.5.2
   ATP + L-glutamine + Water + Xanthosine 5-phosphate -> AMP + L-glutamate + GMP + 2 proton + Diphosphate  (cytosol)
   Genes: 1217642.3.3500_17.peg

32. Guanylate Kinase (GMP:ATP), EC 2.7.4.8
   ATP + GMP <-> ADP + GDP  (cytosol)
   Genes: F982_RS21105 or F982_RS23235

33. guanylate kinase (GMPdATP), EC 2.7.4.8
   dATP + GMP <-> dADP + GDP  (cytosol)
   Genes: F982_RS23235 or F982_RS21105

34. adenylate kinase (dATP)
   AMP + dATP <-> ADP + dADP  (cytosol)
   Genes: 1217642.3.1946_17.peg

35. Nucleoside-Diphosphate Kinase (ATP:dADP), EC 2.7.4.6
   ATP + dADP <-> ADP + dATP  (cytosol)
   Genes: F982_RS16485

36. ATP:AMP Phosphotransferase Ec:2.7.4.11
   ATP + dAMP(2-) <-> ADP + dADP  (cytosol)
   Genes: F982_RS14075

37. 5-Nucleotidase (GMP), EC 3.1.3.5
   GMP + Water -> Guanosine + hydrogenphosphate  (cytosol)
   Genes: F982_RS10205

38. 5-Nucleotidase (XMP), EC 3.1.3.5
   Water + Xanthosine 5-phosphate -> hydrogenphosphate + xanthosine  (cytosol)
   Genes: F982_RS10205

39. Nucleoside-Diphosphate Kinase (ATP:GDP), EC 2.7.4.6
   ATP + GDP <-> ADP + GTP  (cytosol)
   Genes: F982_RS16485

40. 5-Nucleotidase (dAMP), EC 3.1.3.5, 3.1.3.89
   dAMP(2-) + Water -> 2-deoxyadenosine + hydrogenphosphate  (cytosol)
   Genes: F982_RS10205

41. Deoxyadenosine Deaminase, EC 3.5.4.4
   2-deoxyadenosine + Water + proton -> Deoxyinosine + Ammonium  (cytosol)
   Genes: F982_RS15710 or F982_RS13330

42. 5-Nucleotidase (AMP), EC 3.1.3.5
   AMP + Water -> Adenosine + hydrogenphosphate  (cytosol)
   Genes: F982_RS10205

43. 5-Nucleotidase (dGMP), EC 3.1.3.5, 3.1.3.89
   dGMP + Water -> Deoxyguanosine + hydrogenphosphate  (cytosol)
   Genes: F982_RS10205

44. guanosine-3,5-bis(diphosphate) 3-diphosphatase, EC 3.1.7.2
   Water + Guanosine 3,5-bis(diphosphate) -> GDP + Diphosphate  (cytosol)
   Genes: F982_RS21115 or F982_RS16110

45. Ribonucleoside-Diphosphate Reductase (ADP), EC 1.17.4.1
   ADP + Reduced thioredoxin -> dADP + Water + Oxidized thioredoxin  (cytosol)
   Genes: (F982_RS23680 or F982_RS15490) or (F982_RS22835 or F982_RS15480 or F982_RS23685)

46. Ribonucleoside-Diphosphate Reductase (GDP), EC 1.17.4.1
   GDP + Reduced thioredoxin -> dGDP + Water + Oxidized thioredoxin  (cytosol)
   Genes: (F982_RS23680 or F982_RS15490) or (F982_RS22835 or F982_RS15480 or F982_RS23685)

47. Ribonucleoside-Diphosphate Reductase (UDP), EC 1.17.4.1
   Reduced thioredoxin + UDP -> dUDP + Water + Oxidized thioredoxin  (cytosol)
   Genes: (F982_RS23680 or F982_RS15490) or (F982_RS15480 or F982_RS22835 or F982_RS23685)

48. Sulfate Adenylyltransferase, EC 2.7.7.4
   ATP + proton + sulfate -> 5-adenylyl sulfate(2-) + Diphosphate  (cytosol)
   Genes: 1217642.3.1969_9.peg or 1217642.3.1970_10.peg

49. Adenylyl-Sulfate Kinase, EC 2.7.1.25
   5-adenylyl sulfate(2-) + ATP -> ADP + proton + Phosphoadenosine phosphosulfate  (cytosol)
   Genes: 1217642.3.1969_9.peg

50. Thymidylate Synthase, EC 2.1.1.45
   dUMP + 5,10-Methylenetetrahydrofolate -> 7,8-Dihydrofolate + dTMP  (cytosol)
   Genes: 1217642.3.2470_20.peg

51. DTMP Kinase, EC 2.7.4.12, 2.7.4.13, 2.7.4.9
   ATP + dTMP -> ADP + dTDP  (cytosol)
   Genes: F982_RS05300 or F982_RS13500

52. adenylate kinase (dTTP)
   AMP + dTTP <-> ADP + dTDP  (cytosol)
   Genes: 1217642.3.1946_17.peg

53. Nucleoside-Diphosphate Kinase (ATP:dTDP), EC 2.7.4.6
   ATP + dTDP <-> ADP + dTTP  (cytosol)
   Genes: F982_RS16485

54. UMP Kinase, EC 2.7.4.14, 2.7.4.22, 2.7.4.4
   ATP + UMP <-> ADP + UDP  (cytosol)

55. ITPcytidine 5-phosphotransferase, EC 2.7.4.14
   Cytidine + ITP(3-) -> CMP + proton + IDP(3-)  (cytosol)
   Genes: F982_RS11065

56. Nucleoside-Diphosphate Kinase (ATP:IDP), EC 2.7.4.6
   ATP + IDP(3-) <-> ADP + ITP(3-)  (cytosol)
   Genes: F982_RS16485

Genes: 1217642.3.1946_17.peg, F982_RS14075, F982_RS05600, F982_RS10895, F982_RS0104015, F982_RS17700, 1217642.3.1969_9.peg, 1217642.3.1781.peg, F982_RS20235, F982_RS10945, F982_RS09175, F982_RS11065, F982_RS15710, F982_RS13330, F982_RS15285, F982_RS21105, F982_RS23235, F982_RS05300, F982_RS13500, F982_RS22560, 1217642.3.3500_17.peg, F982_RS06145, F982_RS06140, 1217642.3.2774_19.peg, F982_RS16485, 1217642.3.2429_16.peg, F982_RS10205, F982_RS21115, F982_RS16110, F982_RS23680, F982_RS15490, F982_RS22835, F982_RS15480, F982_RS23685, 1217642.3.1970_10.peg, 1217642.3.2470_20.peg